Reactions with no subsystem in Limosilactobacillus reuteri (part 2 of 2)
Subsystem of Lactobacillus reuteri strain JCM 1081 (Tjmoutinho/Lactobacillus), a genome-scale metabolic model of Limosilactobacillus reuteri. It holds 279 reactions and 209 genes.

reaction | equation | compartment | EC | gene rule | PMID
rxn04043_c: ADP:D-fructose-6-phosphate 1-phosphotransferase | ADP + D-fructose-6-phosphate <-> AMP + 2 H+ + D-fructose-1,6-bisphosphate | cytosol | 2.7.1.146 | 1598_._309_._peg_._2115 or 1598_._309_._peg_._2144 or 1598_._309_._peg_._2395 | -
rxn00554_c: CTP:D-fructose-6-phosphate 1-phosphotransferase | CTP + D-fructose-6-phosphate <-> H+ + CDP + D-fructose-1,6-bisphosphate | cytosol | 2.7.1.11 | 1598_._309_._peg_._2141 or 1598_._309_._peg_._546 or 1598_._309_._peg_._736 | -
rxn00559_c: D-mannose-6-phosphate aldose-ketose-isomerase | D-mannose-6-phosphate <-> D-fructose-6-phosphate | cytosol | 5.3.1.8 | 1598_._309_._peg_._621 | -
rxn00558_c: D-glucose-6-phosphate aldose-ketose-isomerase | D-glucose-6-phosphate <-> D-fructose-6-phosphate | cytosol | 5.3.1.9 | 1598_._309_._peg_._2230 | -
rxn00550_c: beta-D-fructose-2,6-bisphosphate 2-phosphohydrolase | H2O + D-Fructose 2,6-bisphosphate <-> Phosphate + 2 H+ + D-fructose-6-phosphate | cytosol | 3.1.3.46 | 1598_._309_._peg_._2242 | -
rxn08936_c: Maltodextrin glucosidase (maltoheptaose) | H2O + Maltoheptaose <-> D-Glucose + Maltohexaose | cytosol | - | 1598_._309_._peg_._926 | -
rxn03462_c: Gal-beta1->3GalNAc-beta1->4Gal-beta1->4Glc-beta1->1'Cer galactohydrolase | H2O + GA1 <-> Galactose + GA2 | cytosol | 3.2.1.23 | 1598_._309_._peg_._1982 | -
rxn05814_c: ATP:nucleoside-phosphate phosphotransferase | ATP + Nucleoside phosphate <-> ADP + NDP | cytosol | 2.7.4.4 | 1598_._309_._peg_._1633 or 1598_._309_._peg_._443 | -
rxn10317_c: myristoyl-lipoteichoic acid synthesis (n=24), unlinked, D-alanine substituted | 24 ATP + 24 D-Alanine + Myristoyllipoteichoic acid (n=24), linked, unsubstituted -> 24 PPi + 24 AMP + 50 H+ + Myristoyllipoteichoic acid (n=24), linked, D-alanine substituted | cytosol | - | 1598_._309_._peg_._2162 | -
rxn00953_c: L-Serine hydro-lyase (adding homocysteine) | L-Serine + Homocysteine <-> H2O + Cystathionine | cytosol | 4.2.1.22 | 1598_._309_._peg_._600 or 1598_._309_._peg_._600 | -
rxn08296_c: diacylglycerol kinase (n-C14:1) | ATP + 1,2-Diacyl-sn-glycerol ditetradec-7-enoyl <-> ADP + 1,2-ditetradec-7-enoyl-sn-glycerol 3-phosphate | cytosol | 2.7.1.107 | 1598_._309_._peg_._149 | -
rxn08308_c: CDP-diacylglycerol synthetase (n-C14:1) | CTP + 1,2-ditetradec-7-enoyl-sn-glycerol 3-phosphate <-> PPi + H+ + CDP-1,2-ditetradec-7-enoylglycerol | cytosol | 2.7.7.41 | 1598_._309_._peg_._107 | -
rxn05733_c: O3-acetyl-L-serine:thiosulfate 2-amino-2-carboxyethyltransferase (reducing, L-cysteine-forming) | H2S2O3 + O-Acetyl-L-serine + trdrd -> Acetate + H+ + Sulfite + L-Cysteine + trdox | cytosol | 2.5.1.47, 2.5.1.49 | 1598_._309_._peg_._322 | -
rxn08971_c: NADH dehydrogenase (menaquinone-8 & 0 protons) | NADH + H+ + Menaquinone 8 -> NAD + Menaquinol 8 | cytosol | 1.6.5.3 | 1598_._309_._peg_._1263 | -
rxn08976_c: quinone reductase | NADH + H+ + 2-Demethylmenaquinone 8 <-> NAD + 2-Demethylmenaquinol 8 | cytosol | 1.6.5.2, 1.6.5.3 | 1598_._309_._peg_._1263 | -
rxn03185_c: rxn03185 | CMP-N-acetylneuraminate + GD1a <-> CMP + H+ + GT1b | cytosol | 2.4.99.8 | 1598_._309_._peg_._448 | -
rxn02687_c: rxn02687 | NAD + (R)-Mandelate <-> NADH + H+ + Benzoylformate | cytosol | 1.1.1.379, 1.2.1.- | 1598_._309_._peg_._47 | -
rxn03509_c: 2-Aryl-2-methylmalonate carboxy-lyase | H+ + 2-Aryl-2-methylmalonate <-> CO2 + 2-Arylpropionate | cytosol | 4.1.1.76 | 1598_._309_._peg_._2453 or 1598_._309_._peg_._2454 | -
rxn02703_c: ATP:sedoheptulose 1-phosphotransferase | ATP + Volemulose <-> ADP + Sedoheptulose 1-phosphate | cytosol | 2.7.1.3 | 1598_._309_._peg_._1650 | -
rxn08521_c: reduced-riboflavin:NAD+ oxidoreductase | NADH + 2 H+ + Riboflavin <-> NAD + Reduced riboflavin | cytosol | 1.5.1.30, 1.5.1.41 | 1598_._309_._peg_._451 | -
rxn02113_c: 2-Acetolactate carboxy-lyase | H+ + ALCTT -> CO2 + ACTN | cytosol | 4.1.1.5 | 1598_._309_._peg_._1045 | -
rxn10060_c: NAD kinase (dTTP) | NAD + TTP <-> NADP + H+ + dTDP | cytosol | 2.7.1.23 | 1598_._309_._peg_._2414 | -
rxn12638_c: methionyl aminopeptidase | H2O + gly-pro-L -> Glycine + L-Proline | cytosol | - | 1598_._309_._peg_._1118 or 1598_._309_._peg_._455 | -
rxn08792_c: lactate oxidation | L-Lactate + Ubiquinone-8 -> Pyruvate + Ubiquinol-8 | cytosol | 1.1.2.3 | 1598_._309_._peg_._1128 or 1598_._309_._peg_._1167 or 1598_._309_._peg_._128 or 1598_._309_._peg_._1364 or 1598_._309_._peg_._1757 or 1598_._309_._peg_._191 or 1598_._309_._peg_._2275 or 1598_._309_._peg_._2278 | -
rxn02185_c: 2-Acetolactate pyruvate-lyase (carboxylating) | TPP + ALCTT <-> Pyruvate + 2-Hydroxyethyl-ThPP | cytosol | 2.2.1.6 | 1598_._309_._peg_._1044 | -
rxn10256_c: isopentadecanoyl-Diacylglycerol kinase | ATP + 1,2-Diisopentadecanoyl-sn-glycerol <-> ADP + 1,2-diisopentadecanoyl-sn-glycerol 3-phosphate | cytosol | 2.7.1.107 | 1598_._309_._peg_._149 | -
rxn10223_c: isopentadecanoyl-phosphatidate cytidylyltransferase | CTP + 1,2-diisopentadecanoyl-sn-glycerol 3-phosphate <-> PPi + H+ + CDP-1,2-diisopentadecanoylglycerol | cytosol | 2.7.7.41 | 1598_._309_._peg_._107 | -
rxn03848_c: Biuret amidohydrolase | H2O + H+ + Biuret <-> CO2 + NH3 + Urea | cytosol | 3.5.1.84 | 1598_._309_._peg_._495 or 1598_._309_._peg_._58 | -
rxn08300_c: diacylglycerol kinase (n-C18:1) | ATP + 1,2-Diacyl-sn-glycerol dioctadec-11-enoyl <-> ADP + 1,2-dioctadec-11-enoyl-sn-glycerol 3-phosphate | cytosol | 2.7.1.107 | 1598_._309_._peg_._149 | -
rxn08312_c: CDP-diacylglycerol synthetase (n-C18:1) | CTP + 1,2-dioctadec-11-enoyl-sn-glycerol 3-phosphate <-> PPi + H+ + CDP-1,2-dioctadec-11-enoylglycerol | cytosol | 2.7.7.41 | 1598_._309_._peg_._107 | -
rxn08297_c: diacylglycerol kinase (n-C16:0) | ATP + 1,2-Diacyl-sn-glycerol dihexadecanoyl <-> ADP + 1,2-dihexadecanoyl-sn-glycerol 3-phosphate | cytosol | 2.7.1.107 | 1598_._309_._peg_._149 | -
rxn08309_c: CDP-diacylglycerol synthetase (n-C16:0) | CTP + 1,2-dihexadecanoyl-sn-glycerol 3-phosphate <-> PPi + H+ + CDP-1,2-dihexadecanoylglycerol | cytosol | 2.7.7.41 | 1598_._309_._peg_._107 | -
rxn10322_c: isopentadecanoyl-lipoteichoic acid synthesis (n=24), unlinked, D-alanine substituted | 24 ATP + 24 D-Alanine + Isopentadecanoyllipoteichoic acid (n=24), linked, unsubstituted -> 24 PPi + 24 AMP + 48 H+ + Isopentadecanoyllipoteichoic acid (n=24), linked, D-alanine substituted | cytosol | - | 1598_._309_._peg_._2162 | -
rxn05450_c: 14-methyl-trans-pentadec-2-enoyl-ACP:NAD+ oxidoreductase (A-specific) | NADH + H+ + 14-methyl-trans-pentadec-2-enoyl-ACP -> NAD + 14-methyl-pentadecanoyl-ACP | cytosol | 1.3.1.0 | 1598_._309_._peg_._2030 | -
rxn03406_c: Undecaprenyl-diphospho-N-acetylmuramoyl-(N-acetylglucosamine)- | ATP + NH3 + Undecaprenyl-diphospho-N-acetylmuramoyl-(N-acetylglucosamine)-L-alanyl-D-glutamyl-L-lysyl-D-alanyl-D-alanine -> ADP + Phosphate + H+ + Undecaprenyl-diphospho-N-acetylmuramoyl-(N-acetylglucosamine)-L-alanyl-D-glutaminyl-L-lysyl-D-alanyl-D-alanine | cytosol | 6.3.1.2 | 1598_._309_._peg_._472 | -
rxn05448_c: 10-methyl-trans-undec-2-enoyl-ACP:NAD+ oxidoreductase (A-specific) | NADH + H+ + 10-methyl-trans-undec-2-enoyl-ACP -> NAD + 10-methyl-undecanoyl-ACP | cytosol | 1.3.1.0 | 1598_._309_._peg_._2030 | -
rxn05425_c: 10-methyl-undecanoyl-ACP:malonyl-[acyl-carrier-protein] C-acyltransferase (decarboxylating) | Malonyl-acyl-carrierprotein- + 10-methyl-undecanoyl-ACP -> CO2 + ACP + 12-methyl-3-oxo-tridecanoyl-ACP | cytosol | 2.3.1.0 | 1598_._309_._peg_._2036 and 1598_._309_._peg_._2040 | -
rxn05446_c: 6-methyl-trans-hept-2-enoyl-ACP:NAD+ oxidoreductase (A-specific) | NADH + H+ + 6-methyl-trans-hept-2-enoyl-ACP -> NAD + 6-methyl-heptanoyl-ACP | cytosol | 1.3.1.0 | 1598_._309_._peg_._2030 | -
rxn05417_c: 6-methyl-heptanoyl-ACP:malonyl-[acyl-carrier-protein] C-acyltransferase (decarboxylating) | Malonyl-acyl-carrierprotein- + 6-methyl-heptanoyl-ACP -> CO2 + ACP + 8-methyl-3-oxo-nonanoyl-ACP | cytosol | 2.3.1.0 | 1598_._309_._peg_._2036 and 1598_._309_._peg_._2040 | -
rxn09562_c: guanylate kinase (GMP:dATP) | H+ + dATP + GMP <-> GDP + dADP | cytosol | - | 1598_._309_._peg_._1633 or 1598_._309_._peg_._443 | -
rxn03282_c: rxn03282 | NAD + 5beta-Cholestane-3alpha,7alpha,26-triol <-> NADH + H+ + 3alpha,7alpha-Dihydroxy-5beta-cholestan-26-al | cytosol | 1.1.1.1 | 1598_._309_._peg_._1288 or 1598_._309_._peg_._2313 or 1598_._309_._peg_._2382 or 1598_._309_._peg_._582 | -
rxn01259_c: Isomaltose 6-alpha-D-glucanohydrolase | H2O + Brachiose -> 2 D-Glucose | cytosol | 3.2.1.10 | 1598_._309_._peg_._926 | -
rxn13784_c: RNA transcription | -> RNA transcription | cytosol | - | 1598_._309_._peg_._112 and 1598_._309_._peg_._155 and 1598_._309_._peg_._1932 and 1598_._309_._peg_._2016 and 1598_._309_._peg_._2317 and 1598_._309_._peg_._2318 and 1598_._309_._peg_._426 and 1598_._309_._peg_._989 and 1598_._309_._peg_._990 | -
rxn02584_c: N-Methylhexanamide amidohydrolase | H2O + N-Methylhexanamide <-> Methanamine + Hexanoate | cytosol | 3.5.1.39 | 1598_._309_._peg_._1250 | -
rxn02379_c: alpha-D-Hexose 1-phosphate 1,6-phosphomutase | alpha-D-Hexose 1-phosphate <-> alpha-D-Hexose 6-phosphate | cytosol | 5.4.2.2 | 1598_._309_._peg_._950 | -
rxn01133_c: Acetyl-CoA:maltose O-acetyltransferase | Acetyl-CoA + Maltose -> CoA + Acetyl-maltose | cytosol | 2.3.1.79 | 1598_._309_._peg_._1549 or 1598_._309_._peg_._1550 | -
rxn10321_c: isotetradecanoyl-lipoteichoic acid synthesis (n=24), unlinked, D-alanine substituted | 24 ATP + 24 D-Alanine + Isotetradecanoyllipoteichoic acid (n=24), linked, unsubstituted -> 24 PPi + 24 AMP + 48 H+ + Isotetradecanoyllipoteichoic acid (n=24), linked, D-alanine substituted | cytosol | - | 1598_._309_._peg_._2162 | -
rxn12643_c: aminopeptidase | H2O + Ala-Leu -> L-Alanine + L-Leucine | cytosol | 3.4.13.18 | 1598_._309_._peg_._1118 or 1598_._309_._peg_._455 | -
rxn05872_c: Secondary_alcohol:NAD+ oxidoreductase | NAD + Secondary alcohol <-> NADH + H+ + Ketone | cytosol | 1.1.1.1 | 1598_._309_._peg_._1288 or 1598_._309_._peg_._2313 or 1598_._309_._peg_._2382 or 1598_._309_._peg_._582 | -
rxn10299_c: myristoyl-lipoteichoic acid synthesis (n=24), linked, glucose substituted | 24 UDP-glucose + Myristoyllipoteichoic acid (n=24), linked, unsubstituted <-> 24 UDP + Myristoyllipoteichoic acid (n=24), linked, glucose substituted | cytosol | 2.4.1.52 | 1598_._309_._peg_._929 | -
rxn13782_c: Protein biosynthesis | -> Protein biosynthesis | cytosol | - | (1598_._309_._peg_._1307 or 1598_._309_._peg_._481) and (1598_._309_._peg_._1945 or 1598_._309_._peg_._1974) and 1598_._309_._peg_._1007 and 1598_._309_._peg_._102 and 1598_._309_._peg_._1066 and 1598_._309_._peg_._1150 and 1598_._309_._peg_._1157 and 1598_._309_._peg_._1239 and 1598_._309_._peg_._1268 and 1598_._309_._peg_._1272 and 1598_._309_._peg_._1296 and 1598_._309_._peg_._1303 and 1598_._309_._peg_._1310 and 1598_._309_._peg_._137 and 1598_._309_._peg_._140 and 1598_._309_._peg_._152 and 1598_._309_._peg_._153 and 1598_._309_._peg_._1755 and 1598_._309_._peg_._1915 and 1598_._309_._peg_._1916 and 1598_._309_._peg_._1917 and 1598_._309_._peg_._1925 and 1598_._309_._peg_._1926 and 1598_._309_._peg_._1931 and 1598_._309_._peg_._1933 and 1598_._309_._peg_._1934 and 1598_._309_._peg_._1935 and 1598_._309_._peg_._1939 and 1598_._309_._peg_._1940 and 1598_._309_._peg_._1941 and 1598_._309_._peg_._1942 and 1598_._309_._peg_._1943 and 1598_._309_._peg_._1944 and 1598_._309_._peg_._1946 and 1598_._309_._peg_._1947 and 1598_._309_._peg_._1948 and 1598_._309_._peg_._1949 and 1598_._309_._peg_._1950 and 1598_._309_._peg_._1951 and 1598_._309_._peg_._1952 and 1598_._309_._peg_._1953 and 1598_._309_._peg_._1954 and 1598_._309_._peg_._1955 and 1598_._309_._peg_._1956 and 1598_._309_._peg_._1957 and 1598_._309_._peg_._1958 and 1598_._309_._peg_._1959 and 1598_._309_._peg_._1999 and 1598_._309_._peg_._2005 and 1598_._309_._peg_._2007 and 1598_._309_._peg_._2015 and 1598_._309_._peg_._206 and 1598_._309_._peg_._2134 and 1598_._309_._peg_._2179 and 1598_._309_._peg_._2184 and 1598_._309_._peg_._2264 and 1598_._309_._peg_._231 and 1598_._309_._peg_._2438 and 1598_._309_._peg_._2439 and 1598_._309_._peg_._246 and 1598_._309_._peg_._27 and 1598_._309_._peg_._416 and 1598_._309_._peg_._421 and 1598_._309_._peg_._432 and 1598_._309_._peg_._439 and 1598_._309_._peg_._457 and 1598_._309_._peg_._459 and 1598_._309_._peg_._471 and 1598_._309_._peg_._488 and 1598_._309_._peg_._489 and 1598_._309_._peg_._500 and 1598_._309_._peg_._510 and 1598_._309_._peg_._511 and 1598_._309_._peg_._75 and 1598_._309_._peg_._76 | -
rxn10258_c: isohexadecanoyl-Diacylglycerol kinase | ATP + 1,2-Diisohexadecanoyl-sn-glycerol <-> ADP + 1,2-diisohexadecanoyl-sn-glycerol 3-phosphate | cytosol | 2.7.1.107 | 1598_._309_._peg_._149 | -
rxn10225_c: isohexadecanoyl-phosphatidate cytidylyltransferase | CTP + 1,2-diisohexadecanoyl-sn-glycerol 3-phosphate <-> PPi + H+ + CDP-1,2-diisohexadecanoylglycerol | cytosol | 2.7.7.41 | 1598_._309_._peg_._107 | -
rxn10316_c: palmitoyl-lipoteichoic acid synthesis (n=24), unlinked, D-alanine substituted | 24 ATP + 24 D-Alanine + Palmitoyllipoteichoic acid (n=24), linked, unsubstituted -> 24 PPi + 24 AMP + 48 H+ + Palmitoyllipoteichoic acid (n=24), linked, D-alanine substituted | cytosol | - | 1598_._309_._peg_._2162 | -
rxn10324_c: isohexadecanoyl-lipoteichoic acid synthesis (n=24), unlinked, D-alanine substituted | 24 ATP + 24 D-Alanine + Isohexadecanoyllipoteichoic acid (n=24), linked, unsubstituted -> 24 PPi + 24 AMP + 48 H+ + Isohexadecanoyllipoteichoic acid (n=24), linked, D-alanine substituted | cytosol | - | 1598_._309_._peg_._2162 | -
rxn09989_c: Maltodextrin glucosidase (dextrin) | 5 H2O + Dextrin -> 6 D-Glucose | cytosol | - | 1598_._309_._peg_._926 | -
rxn10305_c: anteisopentadecanoyl-lipoteichoic acid synthesis (n=24), linked, glucose substituted | 24 UDP-glucose + Anteisopentadecanoyllipoteichoic acid (n=24), linked, unsubstituted <-> 24 UDP + Anteisopentadecanoyllipoteichoic acid (n=24), linked, glucose substituted | cytosol | 2.4.1.52 | 1598_._309_._peg_._929 | -
rxn02737_c: UDPglucosamine 4-epimerase | UDP-glucosamine <-> UDP-galactosamine | cytosol | 5.1.3.16 | 1598_._309_._peg_._2189 | -
rxn01754_c: ATP:erythritol 4-phosphotransferase | ATP + Phycite <-> ADP + D-Erythritol 4-phosphate | cytosol | 2.7.1.27 | 1598_._309_._peg_._1962 | -
rxn05460_c: 3-Oxooctodecanoyl-ACP:malonyl-[acyl-carrier-protein] C-acyltransferase (decarboxylating) | hexadecanoyl-acp + Malonyl-acyl-carrierprotein- -> CO2 + ACP + 3-Oxooctodecanoyl-ACP | cytosol | 2.3.1.0 | 1598_._309_._peg_._2036 and 1598_._309_._peg_._2040 | -
rxn04132_c: rxn04132 | H2O + 5-Hydroxyisourate -> CO2 + H+ + (R)-Allantoin | cytosol | - | - | -
rxn08793_c: L-Lactate dehydrogenase (menaquinone) | L-Lactate + Menaquinone 8 -> Pyruvate + Menaquinol 8 | cytosol | 1.1.2.3 | 1598_._309_._peg_._1128 or 1598_._309_._peg_._1167 or 1598_._309_._peg_._128 or 1598_._309_._peg_._1364 or 1598_._309_._peg_._1757 or 1598_._309_._peg_._191 or 1598_._309_._peg_._2275 or 1598_._309_._peg_._2278 | -
rxn02576_c: ATP:viomycin O-phosphotransferase | ATP + Viomycin <-> ADP + H+ + O-Phosphoviomycin | cytosol | 2.7.1.103 | 1598_._309_._peg_._149 | -
rxn10257_c: anteisopentadecanoyl-Diacylglycerol kinase | ATP + 1,2-Dianteisopentadecanoyl-sn-glycerol <-> ADP + 1,2-dianteisopentadecanoyl-sn-glycerol 3-phosphate | cytosol | 2.7.1.107 | 1598_._309_._peg_._149 | -
rxn10224_c: anteisopentadecanoyl-phosphatidate cytidylyltransferase | CTP + 1,2-dianteisopentadecanoyl-sn-glycerol 3-phosphate <-> PPi + H+ + CDP-1,2-dianteisopentadecanoylglycerol | cytosol | 2.7.7.41 | 1598_._309_._peg_._107 | -
rxn10323_c: anteisopentadecanoyl-lipoteichoic acid synthesis (n=24), unlinked, D-alanine substituted | 24 ATP + 24 D-Alanine + Anteisopentadecanoyllipoteichoic acid (n=24), linked, unsubstituted -> 24 PPi + 24 AMP + 47 H+ + Anteisopentadecanoyllipoteichoic acid (n=24), linked, D-alanine substituted | cytosol | - | 1598_._309_._peg_._2162 | -
rxn06197_c: ATP:protein-L-histidine N(pi)-phosphotransferase | ATP + Protein histidine <-> ADP + H+ + Protein N-pros-phosphohistidine | cytosol | 2.7.13.1 | 1598_._309_._peg_._1212 or 1598_._309_._peg_._1449 | -
rxn03380_c: L-Serine hydro-lyase (adding homocysteine) | L-Serine + Selenohomocysteine <-> H2O + Selenocystathionine | cytosol | 4.2.1.22 | 1598_._309_._peg_._600 | -
rxn10303_c: isotetradecanoyl-lipoteichoic acid synthesis (n=24), linked, glucose substituted | 24 UDP-glucose + Isotetradecanoyllipoteichoic acid (n=24), linked, unsubstituted <-> 24 UDP + Isotetradecanoyllipoteichoic acid (n=24), linked, glucose substituted | cytosol | 2.4.1.52 | 1598_._309_._peg_._929 | -
rxn06750_c: rxn06750 | CMP-N-acetylneuraminate + GM2 <-> CMP + H+ + GD2 | cytosol | 2.4.99.8 | 1598_._309_._peg_._448 | -
rxn05445_c: 4-methyl-trans-pent-2-enoyl-ACP:NAD+ oxidoreductase (A-specific) | NADH + H+ + 4-methyl-trans-pent-2-enoyl-ACP -> NAD + 4-methyl-pentanoyl-ACP | cytosol | 1.3.1.0 | 1598_._309_._peg_._2030 | -
rxn05413_c: 4-methyl-pentanoyl-ACP:malonyl-[acyl-carrier-protein] C-acyltransferase (decarboxylating) | Malonyl-acyl-carrierprotein- + 4-methyl-pentanoyl-ACP -> CO2 + ACP + 6-methyl-3-oxo-heptanoyl-ACP | cytosol | 2.3.1.0 | 1598_._309_._peg_._2036 and 1598_._309_._peg_._2040 | -
rxn05449_c: 12-methyl-trans-tridec-2-enoyl-ACP:NAD+ oxidoreductase (A-specific) | NADH + H+ + 12-methyl-trans-tridec-2-enoyl-ACP -> NAD + 12-methyl-tridecanoyl-ACP | cytosol | 1.3.1.0 | 1598_._309_._peg_._2030 | -
rxn05429_c: 12-methyl-tridecanoyl-ACP:malonyl-[acyl-carrier-protein] C-acyltransferase (decarboxylating) | Malonyl-acyl-carrierprotein- + 12-methyl-tridecanoyl-ACP -> CO2 + ACP + 14-methyl-3-oxo-pentadecanoyl-ACP | cytosol | 2.3.1.0 | 1598_._309_._peg_._2036 and 1598_._309_._peg_._2040 | -
rxn06870_c: [Protein]-L-serine epimerase | Protein serine <-> [Protein]-D-serine | cytosol | 5.1.1.16 | 1598_._309_._peg_._1231 | -
rxn06728_c: CMP-N-acetylneuraminate:alpha-N-acetylneuraminyl-2,3-beta-D-galactoside alpha-2,8-N-acetylneuraminyltransferase | CMP-N-acetylneuraminate + alpha-N-Acetylneuraminyl-2,3-beta-D-galactosyl-R <-> CMP + H+ + alpha-N-Acetylneuraminyl-2,8-alpha-N-acetylneuraminyl-2,3-beta-D- galactosyl-R | cytosol | 2.4.99.8 | 1598_._309_._peg_._448 | -
rxn10306_c: isohexadecanoyl-lipoteichoic acid synthesis (n=24), linked, glucose substituted | 24 UDP-glucose + Isohexadecanoyllipoteichoic acid (n=24), linked, unsubstituted <-> 24 UDP + Isohexadecanoyllipoteichoic acid (n=24), linked, glucose substituted | cytosol | 2.4.1.52 | 1598_._309_._peg_._929 | -
rxn02391_c: Lysolecithin 2,3-acylmutase | 3-Lysolecithin <-> 2-Lysolecithin | cytosol | 5.4.1.1 | 1598_._309_._peg_._2075 or 1598_._309_._peg_._2120 | -
rxn01480_c: 3-Hydroxy-2-methylpropanoate:NAD+ oxidoreductase | NAD + 3-Hydroxyisobutyrate <-> NADH + H+ + 3-Oxo-2-methylpropanoate | cytosol | 1.1.1.31 | 1598_._309_._peg_._1014 | -
rxn01241_c: Dihydrolipoamide:NAD+ oxidoreductase | NAD + Dihydrolipoamide <-> NADH + H+ + Lipoamide | cytosol | 1.8.1.4 | 1598_._309_._peg_._62 or 1598_._309_._peg_._1188 | -
rxn08294_c: diacylglycerol kinase (n-C12:0) | ATP + 1,2-Diacyl-sn-glycerol didodecanoyl <-> ADP + 1,2-didodecanoyl-sn-glycerol 3-phosphate | cytosol | 2.7.1.107 | 1598_._309_._peg_._149 | -
rxn08306_c: CDP-diacylglycerol synthetase (n-C12:0) | CTP + 1,2-didodecanoyl-sn-glycerol 3-phosphate <-> PPi + H+ + CDP-1,2-didodecanoylglycerol | cytosol | 2.7.7.41 | 1598_._309_._peg_._107 | -
rxn08620_c: glucosyltransferase III (LPS core synthesis) | UDP-glucose + glucosyl-galactosyl-glucosyl-inner core oligosaccharide lipid A <-> UDP + glucosyl-glucosyl-galactosyl-glucosyl-inner core oligosaccharide lipid A | cytosol | - | 1598_._309_._peg_._1619 | -
rxn05447_c: 8-methyl-trans-non-2-enoyl-ACP:NAD+ oxidoreductase (A-specific) | NADH + H+ + 8-methyl-trans-non-2-enoyl-ACP -> NAD + 8-methyl-nonanoyl-ACP | cytosol | 1.3.1.0 | 1598_._309_._peg_._2030 | -
rxn05421_c: 8-methyl-nonanoyl-ACP:malonyl-[acyl-carrier-protein] C-acyltransferase (decarboxylating) | Malonyl-acyl-carrierprotein- + 8-methyl-nonanoyl-ACP -> CO2 + ACP + 10-methyl-3-oxo-undecanoyl-ACP | cytosol | 2.3.1.0 | 1598_._309_._peg_._2036 and 1598_._309_._peg_._2040 | -
rxn03409_c: Undecaprenyl-diphospho-N-acetylmuramoyl-(N-acetylglucosamine)- | ATP + NH3 + Undecaprenyl-diphospho-N-acetylmuramoyl--N-acetylglucosamine-L-ala-D-glu-meso-2-6-diaminopimeloyl-D-ala-D-ala -> ADP + Phosphate + H+ + Undecaprenyl-diphospho-N-acetylmuramoyl-(N-acetylglucosamine)-L-alanyl-D-glutaminyl-meso-2,6-diaminopimeloyl-D-alanyl-D-alanine | cytosol | 6.3.1.2 | 1598_._309_._peg_._472 | -
rxn10052_c: adenylate kinase (Inorganic triphosphate) | AMP + Triphosphate <-> ADP + PPi | cytosol | - | 1598_._309_._peg_._1937 | -
rxn04133_c: rxn04133 | H2O + 5-Hydroxyisourate -> CO2 + H+ + Allantoin | cytosol | - | - | -
rxn00231_c: Acetamide amidohydrolase | H2O + Acetamide -> NH3 + Acetate | cytosol | 3.5.1.4 | 1598_._309_._peg_._2196 | -
rxn09296_c: hydrogen peroxide reductase (thioredoxin) | H2O2 + trdrd -> 2 H2O + trdox | cytosol | 1.11.1.- | Thioredoxin or Thioredoxin | -
rxn05464_c: trans-Octodec-2-enoyl-ACP:NAD+ oxidoreductase (A-specific) | NADH + H+ + trans-Octodec-2-enoyl-ACP -> NAD + Octodecanoyl-ACP | cytosol | 1.3.1.0 | 1598_._309_._peg_._2030 | -
rxn10255_c: isotetradecanoyl-Diacylglycerol kinase | ATP + 1,2-Diisotetradecanoyl-sn-glycerol <-> ADP + 1,2-diisotetradecanoyl-sn-glycerol 3-phosphate | cytosol | 2.7.1.107 | 1598_._309_._peg_._149 | -
rxn10222_c: isotetradecanoyl-phosphatidate cytidylyltransferase | CTP + 1,2-diisotetradecanoyl-sn-glycerol 3-phosphate <-> PPi + H+ + CDP-1,2-diisotetradecanoylglycerol | cytosol | 2.7.7.41 | 1598_._309_._peg_._107 | -
rxn06759_c: rxn06759 | CMP-N-acetylneuraminate + GM1 <-> CMP + H+ + GD1b | cytosol | 2.4.99.8 | 1598_._309_._peg_._448 | -
rxn08295_c: diacylglycerol kinase (n-C14:0) | ATP + 1,2-Diacyl-sn-glycerol ditetradecanoyl <-> ADP + 1,2-ditetradecanoyl-sn-glycerol 3-phosphate | cytosol | 2.7.1.107 | 1598_._309_._peg_._149 | -
rxn08307_c: CDP-diacylglycerol synthetase (n-C14:0) | CTP + 1,2-ditetradecanoyl-sn-glycerol 3-phosphate <-> PPi + H+ + CDP-1,2-ditetradecanoylglycerol | cytosol | 2.7.7.41 | 1598_._309_._peg_._107 | -
rxn00905_c: 2-dehydropantoate formaldehyde-lyase (3-methyl-2-oxobutanoate-forming) | 2-Dehydropantoate <-> Formaldehyde + 3-Methyl-2-oxobutanoate | cytosol | 2.1.2.11, 4.1.2.12 | 1598_._309_._peg_._1062 | -
rxn03618_c: formaldehyde:NAD+ oxidoreductase (mycothiol-formylating) | NAD + Formaldehyde + Mycothiol <-> NADH + H+ + S-Formylmycothiol | cytosol | 1.2.1.-, 1.2.1.66 | 1598_._309_._peg_._47 | -
rxn08298_c: diacylglycerol kinase (n-C16:1) | ATP + 1,2-Diacyl-sn-glycerol dihexadec-9-enoyl <-> ADP + 1,2-dihexadec-9-enoyl-sn-glycerol 3-phosphate | cytosol | 2.7.1.107 | 1598_._309_._peg_._149 | -
rxn08310_c: CDP-diacylglycerol synthetase (n-C16:1) | CTP + 1,2-dihexadec-9-enoyl-sn-glycerol 3-phosphate <-> PPi + H+ + CDP-1,2-dihexadec-9-enoylglycerol | cytosol | 2.7.7.41 | 1598_._309_._peg_._107 | -
rxn08815_c: Lysophospholipase L1 (2-acylglycerophosphoglycerol, n-C18:0) (periplasm) | H+ + ocdca + Glycerophosphoglycerol -> H2O + 1-Acyl-sn-glycero-3-phosphoglycerol octadecanoyl | cytosol | 3.1.1.5 | - | -
rxn09163_c: Phospholipase A2 (phosphatidylglycerol, n-C18:0) (periplasm) | H+ + ocdca + 1-Acyl-sn-glycero-3-phosphoglycerol octadecanoyl -> H2O + Phosphatidylglycerol dioctadecanoyl | cytosol | 3.1.1.4 | - | -
rxn10336_c: stearoyl-cardiolipin synthase | 2 Phosphatidylglycerol dioctadecanoyl -> Glycerol + Stearoylcardiolipin (B. subtilis) | cytosol | - | - | -
rxn02268_c: (S)-2-methylbutanoyl-CoA:oxygen 2,3-oxidoreductase | 2 H2O + 2 Tiglyl-CoA -> O2 + 2 2-Methylbutyryl-CoA | cytosol | 1.3.99.2 | - | -
rxn10283_c: isoheptadecanoyl-UDP-glucosyltransferase (monoglucosyl) | UDP-glucose + 1,2-Diisoheptadecanoyl-sn-glycerol -> UDP + Monoglucosyl-1,2 diisoheptadecanoylglycerol | cytosol | - | - | -
rxn10274_c: isoheptadecanoyl-UDP-glucosyltransferase (diglucosyl) | UDP-glucose + Monoglucosyl-1,2 diisoheptadecanoylglycerol -> UDP + Diglucosyl-1,2 diisoheptadecanoylglycerol | cytosol | - | - | -
rxn10292_c: isoheptadecanoyl-lipoteichoic acid synthesis (n=24), linked, unsubstituted | 24 CDPglycerol + Diglucosyl-1,2 diisoheptadecanoylglycerol -> 24 CMP + 24 H+ + Isoheptadecanoyllipoteichoic acid (n=24), linked, unsubstituted | cytosol | 2.7.8.12 | - | -
rxn10301_c: isoheptadecanoyl-lipoteichoic acid synthesis (n=24), linked, glucose substituted | 24 UDP-glucose + Isoheptadecanoyllipoteichoic acid (n=24), linked, unsubstituted <-> 24 UDP + Isoheptadecanoyllipoteichoic acid (n=24), linked, glucose substituted | cytosol | 2.4.1.52 | 1598_._309_._peg_._929 | -
rxn10319_c: isoheptadecanoyl-lipoteichoic acid synthesis (n=24), unlinked, D-alanine substituted | 24 ATP + 24 D-Alanine + Isoheptadecanoyllipoteichoic acid (n=24), linked, unsubstituted -> 24 PPi + 24 AMP + 48 H+ + Isoheptadecanoyllipoteichoic acid (n=24), linked, D-alanine substituted | cytosol | - | 1598_._309_._peg_._2162 | -
rxn10310_c: isoheptadecanoyl-lipoteichoic acid synthesis (n=24), linked, N-acetylglucosamine substituted | 24 UDP-N-acetylglucosamine + Isoheptadecanoyllipoteichoic acid (n=24), linked, unsubstituted -> 24 UDP + Isoheptadecanoyllipoteichoic acid (n=24), linked, N-acetyl-D-glucosamine | cytosol | 2.7.8.- | - | -
rxn12224_c: 2-octaprenyl-6-methoxyphenol hydroxylase | O2 + 2-Octaprenyl-6-methoxyphenol -> H2O + 2-Octaprenyl-6-methoxy-1,4-benzoquinone | cytosol | - | - | -
rxn10284_c: anteisoheptadecanoyl-UDP-glucosyltransferase (monoglucosyl) | UDP-glucose + 1,2-Dianteisoheptadecanoyl-sn-glycerol -> UDP + Monoglucosyl-1,2 dianteisoheptadecanoylglycerol | cytosol | - | - | -
rxn10275_c: anteisoheptadecanoyl-UDP-glucosyltransferase (diglucosyl) | UDP-glucose + Monoglucosyl-1,2 dianteisoheptadecanoylglycerol -> UDP + Diglucosyl-1,2 dianteisoheptadecanoylglycerol | cytosol | - | - | -
rxn10293_c: anteisoheptadecanoyl-lipoteichoic acid synthesis (n=24), linked, unsubstituted | 24 CDPglycerol + Diglucosyl-1,2 dianteisoheptadecanoylglycerol -> 24 CMP + 24 H+ + Anteisoheptadecanoyllipoteichoic acid (n=24), linked, unsubstituted | cytosol | 2.7.8.12 | - | -
rxn10302_c: anteisoheptadecanoyl-lipoteichoic acid synthesis (n=24), linked, glucose substituted | 24 UDP-glucose + Anteisoheptadecanoyllipoteichoic acid (n=24), linked, unsubstituted <-> 24 UDP + Anteisoheptadecanoyllipoteichoic acid (n=24), linked, glucose substituted | cytosol | 2.4.1.52 | 1598_._309_._peg_._929 | -
rxn10320_c: anteisoheptadecanoyl-lipoteichoic acid synthesis (n=24), unlinked, D-alanine substituted | 24 ATP + 24 D-Alanine + Anteisoheptadecanoyllipoteichoic acid (n=24), linked, unsubstituted -> 24 PPi + 24 AMP + 48 H+ + Anteisoheptadecanoyllipoteichoic acid (n=24), linked, D-alanine substituted | cytosol | - | 1598_._309_._peg_._2162 | -
rxn10311_c: anteisoheptadecanoyl-lipoteichoic acid synthesis (n=24), linked, N-acetylglucosamine substituted | 24 UDP-N-acetylglucosamine + Anteisoheptadecanoyllipoteichoic acid (n=24), linked, unsubstituted -> 24 UDP + Anteisoheptadecanoyllipoteichoic acid (n=24), linked, N-acetyl-D-glucosamine | cytosol | 2.7.8.- | - | -
rxn08843_c: Lysophospholipase L2 (2-acylglycerophosphoethanolamine, n-C18:0) | H+ + Glycerophosphoethanolamine + ocdca -> H2O + 2-Acyl-sn-glycero-3-phosphoethanolamine (n-C18:0) | cytosol | 3.1.1.5 | - | -
rxn09135_c: Phospholipase A1 (phosphatidylethanolamine, n-C18:0) (periplasm) | H+ + ocdca + 2-Acyl-sn-glycero-3-phosphoethanolamine (n-C18:0) -> H2O + phosphatidylethanolamine dioctadecanoyl | cytosol | 3.1.1.32 | - | -
rxn12225_c: 2-octaprenylphenol hydroxylase | O2 + 2 2-Octaprenylphenol -> 2 2-Octaprenyl-6-hydroxyphenol | cytosol | - | - | -
rxn13659_c: acyl-CoA dehydrogenase (isovaleryl-CoA) | NADH + H+ + Dimethylacryloyl-CoA -> NAD + Isovaleryl-CoA | cytosol | 1.3.99.10 | - | -
rxn10282_c: stearoyl-UDP-glucosyltransferase (monoglucosyl) | UDP-glucose + 1,2-Diacyl-sn-glycerol dioctadecanoyl -> UDP + Monoglucosyl-1,2 distearoylglycerol | cytosol | - | - | -
rxn10273_c: stearoyl-UDP-glucosyltransferase (diglucosyl) | UDP-glucose + Monoglucosyl-1,2 distearoylglycerol -> UDP + Diglucosyl-1,2 distearoylglycerol | cytosol | - | - | -
rxn10291_c: stearoyl-lipoteichoic acid synthesis (n=24), linked, unsubstituted | 24 CDPglycerol + Diglucosyl-1,2 distearoylglycerol -> 24 CMP + 24 H+ + Stearoyllipoteichoic acid (n=24), linked, unsubstituted | cytosol | 2.7.8.12 | - | -
rxn10300_c: stearoyl-lipoteichoic acid synthesis (n=24), linked, glucose substituted | 24 UDP-glucose + Stearoyllipoteichoic acid (n=24), linked, unsubstituted <-> 24 UDP + Stearoyllipoteichoic acid (n=24), linked, glucose substituted | cytosol | 2.4.1.52 | 1598_._309_._peg_._929 | -
rxn10318_c: stearoyl-lipoteichoic acid synthesis (n=24), unlinked, D-alanine substituted | 24 ATP + 24 D-Alanine + Stearoyllipoteichoic acid (n=24), linked, unsubstituted -> 24 PPi + 24 AMP + 48 H+ + Stearoyllipoteichoic acid (n=24), linked, D-alanine substituted | cytosol | - | 1598_._309_._peg_._2162 | -
rxn10309_c: stearoyl-lipoteichoic acid synthesis (n=24), linked, N-acetylglucosamine substituted | 24 UDP-N-acetylglucosamine + Stearoyllipoteichoic acid (n=24), linked, unsubstituted -> 24 UDP + Stearoyllipoteichoic acid (n=24), linked, N-acetyl-D-glucosamine | cytosol | 2.7.8.- | - | -
rxn00137_c: Adenosine 3',5'-bisphosphate 3'-phosphohydrolase | H2O + Adenosine 3-5-bisphosphate -> Phosphate + AMP | cytosol | 3.1.3.7 | - | -
rxn10192_c: CDP-glycerol:poly(glycerophosphate) glycerophosphotransferase | 45 CDPglycerol + N-Acetyl-beta-D-mannosaminyl-1,4-N-acetyl-D- glucosaminyldiphosphoundecaprenol -> 45 CMP + 45 H+ + Prenol-45n teichoic acid | cytosol | 2.7.8.12 | - | -
rxn10193_c: Poly(glycerol-phosphate) alpha-glucosyltransferase | 45 UDP-glucose + Prenol-45n teichoic acid <-> 45 UDP + Prenol-45n teichoic acid-glucose substituted | cytosol | 2.4.1.52 | 1598_._309_._peg_._929 | -
rxn10191_c: D-alanine-poly(phosphoribitol) ligase | 45 ATP + 45 D-Alanine + Prenol-45n teichoic acid -> 45 PPi + 45 AMP + 90 H+ + Prenol-45n teichoic acid-alanine substituted | cytosol | 6.1.1.13 | 1598_._309_._peg_._2162 and 1598_._309_._peg_._2164 and 1598_._309_._peg_._2165 | -
rxn03891_c: trans-hexaprenyltranstransferase | Isopentenyldiphosphate + all-trans-Hexaprenyl diphosphate -> PPi + H+ + all-trans-Heptaprenyl diphosphate | cytosol | 2.5.1.-, 2.5.1.30 | - | -
rxn12008_c: rxn12008 | Isopentenyldiphosphate + all-trans-Heptaprenyl diphosphate -> PPi + H+ + Farnesylfarnesylgeraniol | cytosol | 2.5.1.- | - | -
rxn10197_c: TECA4S | H2O + 30 UDP-glucose + 30 UDP-N-acetyl-D-galactosamine -> 30 UDP + 30 H+ + 30 UMP + tcam | cytosol | - | - | -
rxn06672_c: biotin-carboxyl-carrier-protein:carbon-dioxide ligase (ADP-forming) | ATP + H2CO3 + Holo-[carboxylase] <-> ADP + Phosphate + H+ + Carboxybiotin-carboxyl-carrier protein | cytosol | 6.3.4.14 | (1598_._309_._peg_._2033 or 1598_._309_._peg_._2282) and (1598_._309_._peg_._2035 or 1598_._309_._peg_._2281) and 1598_._309_._peg_._146 | -
rxn06673_c: Acetyl-CoA:carbon-dioxide ligase (ADP-forming) | Acetyl-CoA + Carboxybiotin-carboxyl-carrier protein -> Malonyl-CoA + Holo-[carboxylase] | cytosol | 6.4.1.2 | 1598_._309_._peg_._2031 and 1598_._309_._peg_._2032 | -
rxn06372_c: S-Adenosyl-L-methionine:unsaturated-phospholipid methyltransferase (methenylating) | S-Adenosyl-L-methionine + Phospholipid olefinic fatty acid <-> S-Adenosyl-homocysteine + H+ + Phospholipid methylene fatty acid | cytosol | 2.1.1.16 | 1598_._309_._peg_._1977 | -
rxn13661_c: S-adenosylmethione:2-demthylmenaquinone methyltransferase (menaquinone 7) | S-Adenosyl-homocysteine + H+ + Menaquinone 7 -> S-Adenosyl-L-methionine + 2dmmq7 | cytosol | - | - | -
rxn05267_c: 1,4-dihydroxy-2-naphthoate octaprenyltransferase | NADH + CO2 + PPi + H+ + 2dmmq7 -> NAD + 1-4-Dihydroxy-2-naphthoate + all-trans-Heptaprenyl diphosphate | cytosol | - | - | -